# Lysine biosynthesis - Aggregatibacter actinomycetemcomitans HK1651
KEGG pathway aah00300
Organism: Aggregatibacter actinomycetemcomitans HK1651 (Prokaryotes > Bacteria > other Gammaproteobacteria > Aggregatibacter)
Projected from a reference pathway through KEGG orthologs, so not all of it need apply to this organism.
Class: Metabolism > Amino acid metabolism

[Lysine biosynthesis, succinyl-DAP pathway, aspartate => lysine (module M00016, partly present)]
1. L-Aspartate => 4-Phospho-L-aspartate. ATP + L-Aspartate <=> ADP + 4-Phospho-L-aspartate (R00480, EC 2.7.2.4). Catalysed by bifunctional aspartokinase / homoserine dehydrogenase 1: CF65_02357.
2. 4-Phospho-L-aspartate => L-Aspartate 4-semialdehyde. L-Aspartate 4-semialdehyde + Orthophosphate + NADP+ <=> 4-Phospho-L-aspartate + NADPH + H+ (R02291, EC 1.2.1.11). Catalysed by aspartate-semialdehyde dehydrogenase: CF65_01215.
3. L-Aspartate 4-semialdehyde => (2S,4S)-4-Hydroxy-2,3,4,5-tetrahydrodipicolinate. L-Aspartate 4-semialdehyde + Pyruvate <=> (2S,4S)-4-Hydroxy-2,3,4,5-tetrahydrodipicolinate + H2O (R10147, EC 4.3.3.7). Catalysed by 4-hydroxy-tetrahydrodipicolinate synthase: CF65_02349.
4. (2S,4S)-4-Hydroxy-2,3,4,5-tetrahydrodipicolinate => 2,3,4,5-Tetrahydrodipicolinate. 2,3,4,5-Tetrahydrodipicolinate + NAD+ + H2O <=> (2S,4S)-4-Hydroxy-2,3,4,5-tetrahydrodipicolinate + NADH + H+ (R04198, EC 1.17.1.8). Catalysed by 4-hydroxy-tetrahydrodipicolinate reductase: CF65_01631. Alternatively: 2,3,4,5-Tetrahydrodipicolinate + NADP+ + H2O <=> (2S,4S)-4-Hydroxy-2,3,4,5-tetrahydrodipicolinate + NADPH + H+ (R04199, EC 1.17.1.8). Catalysed by 4-hydroxy-tetrahydrodipicolinate reductase: CF65_01631.
5. 2,3,4,5-Tetrahydrodipicolinate => N-Succinyl-2-L-amino-6-oxoheptanedioate. Succinyl-CoA + 2,3,4,5-Tetrahydrodipicolinate + H2O <=> CoA + N-Succinyl-2-L-amino-6-oxoheptanedioate (R04365, EC 2.3.1.117). Catalysed by 2,3,4,5-tetrahydropyridine-2,6-dicarboxylate N-succinyltransferase: CF65_02000.
6. N-Succinyl-2-L-amino-6-oxoheptanedioate <=> N-Succinyl-LL-2,6-diaminoheptanedioate. Reaction R04475. No gene is listed for this step.
7. N-Succinyl-LL-2,6-diaminoheptanedioate => LL-2,6-Diaminoheptanedioate. N-Succinyl-LL-2,6-diaminoheptanedioate + H2O <=> Succinate + LL-2,6-Diaminoheptanedioate (R02734, EC 3.5.1.18). Catalysed by succinyl-diaminopimelate desuccinylase: CF65_00820.
8. LL-2,6-Diaminoheptanedioate <=> meso-2,6-Diaminoheptanedioate (R02735, EC 5.1.1.7). Catalysed by diaminopimelate epimerase: CF65_01203.
9. meso-2,6-Diaminoheptanedioate => L-Lysine. meso-2,6-Diaminoheptanedioate <=> L-Lysine + CO2 (R00451, EC 4.1.1.20). Catalysed by diaminopimelate decarboxylase: CF65_00923.

[Further reactions]
meso-2,6-Diaminoheptanedioate => UDP-N-acetylmuramoyl-L-alanyl-gamma-D-glutamyl-meso-2,6-diaminopimelate. ATP + UDP-N-acetylmuramoyl-L-alanyl-D-glutamate + meso-2,6-Diaminoheptanedioate <=> ADP + Orthophosphate + UDP-N-acetylmuramoyl-L-alanyl-gamma-D-glutamyl-meso-2,6-diaminopimelate (R02788, EC 6.3.2.13). Catalysed by UDP-N-acetylmuramoyl-L-alanyl-D-glutamate--2,6-diaminopimelate ligase: CF65_00841.
UDP-N-acetylmuramoyl-L-alanyl-gamma-D-glutamyl-meso-2,6-diaminopimelate => UDP-N-acetylmuramoyl-L-alanyl-D-glutamyl-6-carboxy-L-lysyl-D-alanyl-D-alanine. ATP + UDP-N-acetylmuramoyl-L-alanyl-gamma-D-glutamyl-meso-2,6-diaminopimelate + D-Alanyl-D-alanine <=> ADP + Orthophosphate + UDP-N-acetylmuramoyl-L-alanyl-D-glutamyl-6-carboxy-L-lysyl-D-alanyl-D-alanine (R04617, EC 6.3.2.10). Catalysed by UDP-N-acetylmuramoyl-tripeptide--D-alanyl-D-alanine ligase: CF65_00840.
L-Homoserine <=> L-Aspartate 4-semialdehyde. L-Homoserine + NAD+ <=> L-Aspartate 4-semialdehyde + NADH + H+ (R01773, EC 1.1.1.3). Catalysed by bifunctional aspartokinase / homoserine dehydrogenase 1: CF65_02357.
L-Homoserine <=> L-Aspartate 4-semialdehyde. L-Homoserine + NADP+ <=> L-Aspartate 4-semialdehyde + NADPH + H+ (R01775, EC 1.1.1.3). Catalysed by bifunctional aspartokinase / homoserine dehydrogenase 1: CF65_02357.
